# Metabolic pathways - Streptomyces glaucescens (part 7 of 9)
KEGG pathway sgu01100
Organism: Streptomyces glaucescens (Prokaryotes > Bacteria > Actinomycetota > Streptomyces)
Genes are placed on KEGG's reference pathway by orthology. The organism may not use every step.

## Further reactions
  Mandelonitrile <=> Prunasin. Prunasin + H2O <=> Mandelonitrile + D-Glucose (R02558, EC 3.2.1.21). Catalysed by beta-glucosidase: SGLAU_24455, SGLAU_26655; beta-glucosidase: SGLAU_11525, SGLAU_12770, bglA (SGLAU_30525), SGLAU_30550, SGLAU_30635.
  Prunasin <=> Amygdalin. Prunasin + D-Glucose <=> Amygdalin + H2O (R02985, EC 3.2.1.21). Catalysed by beta-glucosidase: SGLAU_24455, SGLAU_26655; beta-glucosidase: SGLAU_11525, SGLAU_12770, bglA, SGLAU_30550, SGLAU_30635.
  Quercetin <=> Isoquercitrin. Isoquercitrin + H2O <=> Quercetin + beta-D-Glucose (R13065, EC 3.2.1.21). Catalysed by beta-glucosidase: SGLAU_24455, SGLAU_26655; beta-glucosidase: SGLAU_11525, SGLAU_12770, bglA, SGLAU_30550, SGLAU_30635.
  4-Coumaryl alcohol <=> p-Hydroxyphenyl lignin (R04007, EC 1.11.1.21). Catalysed by catalase-peroxidase: katG, katG1.
  Coniferyl alcohol <=> Guaiacyl lignin (R02596, EC 1.11.1.21). Catalysed by catalase-peroxidase: katG, katG1.
  Sinapyl alcohol <=> Syringyl lignin (R03919, EC 1.11.1.21). Catalysed by catalase-peroxidase: katG, katG1.
  Itaconate <=> Itaconyl-CoA. ATP + Itaconate + CoA <=> ADP + Orthophosphate + Itaconyl-CoA (R02404, EC 6.2.1.5). Catalysed by succinyl-CoA synthetase alpha subunit: sucD; succinyl-CoA synthetase beta subunit: sucC1.
  2-Deoxy-5-keto-D-gluconic acid 6-phosphate <=> 2-Deoxy-5-keto-D-gluconic acid. 2-Deoxy-5-keto-D-gluconic acid + ATP <=> 2-Deoxy-5-keto-D-gluconic acid 6-phosphate + ADP (R05661, EC 2.7.1.92). Catalysed by 5-dehydro-2-deoxygluconokinase: SGLAU_12410.
  D-Fructose 6-phosphate <=> D-Fructose 1,6-bisphosphate. Diphosphate + D-Fructose 6-phosphate <=> Orthophosphate + D-Fructose 1,6-bisphosphate (R00764, EC 2.7.1.90). Catalysed by ATP-dependent phosphofructokinase / diphosphate-dependent phosphofructokinase: pfkA3, pfkA2.
  GTP <=> Guanosine 3'-diphosphate 5'-triphosphate. ATP + GTP <=> AMP + Guanosine 3'-diphosphate 5'-triphosphate (R00429, EC 2.7.6.5). Catalysed by GTP diphosphokinase / guanosine-3',5'-bis(diphosphate) 3'-diphosphatase: relA (SGLAU_06095), SGLAU_24970.
  Guanosine 3'-diphosphate 5'-triphosphate <=> Guanosine 3',5'-bis(diphosphate). Guanosine 3'-diphosphate 5'-triphosphate + H2O <=> Guanosine 3',5'-bis(diphosphate) + Orthophosphate (R03409, EC 3.6.1.11, 3.6.1.40). Catalysed by exopolyphosphatase / guanosine-5'-triphosphate,3'-diphosphate pyrophosphatase: SGLAU_14085, SGLAU_19020, SGLAU_30050.
  Guanosine 3',5'-bis(diphosphate) <=> GDP. Guanosine 3',5'-bis(diphosphate) + H2O <=> GDP + Diphosphate (R00336, EC 3.1.7.2). Catalysed by GTP diphosphokinase / guanosine-3',5'-bis(diphosphate) 3'-diphosphatase: relA, SGLAU_24970.
  GDP <=> GTP. GTP + Pyruvate <=> GDP + Phosphoenolpyruvate (R00430, EC 2.7.1.40). Catalysed by pyruvate kinase: pyk1, pyk2.
  GTP <=> 3',5'-Cyclic GMP. GTP <=> 3',5'-Cyclic GMP + Diphosphate (R00434, EC 4.6.1.1). Catalysed by adenylate cyclase: cya (SGLAU_21245).
  Guanine <=> GMP. GMP + Diphosphate <=> Guanine + 5-Phospho-alpha-D-ribose 1-diphosphate (R01229, EC 2.4.2.8). Catalysed by hypoxanthine phosphoribosyltransferase: hpt (SGLAU_18780).
  Xanthine <=> Xanthosine 5'-phosphate. Xanthosine 5'-phosphate + Diphosphate <=> Xanthine + 5-Phospho-alpha-D-ribose 1-diphosphate (R02142, EC 2.4.2.8). Catalysed by hypoxanthine phosphoribosyltransferase: hpt.
  Xanthosine 5'-phosphate <=> Xanthosine. Xanthosine 5'-phosphate + H2O <=> Xanthosine + Orthophosphate (R02719, EC 3.1.3.5). Catalysed by 5'-nucleotidase: SGLAU_15950; 5'-nucleotidase: nagD.
  Xanthosine <=> Xanthine. Xanthosine + Orthophosphate <=> Xanthine + alpha-D-Ribose 1-phosphate (R02297, EC 2.4.2.1). Catalysed by purine-nucleoside phosphorylase: punA.
  dGTP <=> dGMP. dGTP + H2O <=> dGMP + Diphosphate (R01855, EC 3.6.1.-). Catalysed by XTP/dITP diphosphohydrolase: SGLAU_13130.
  dGTP <=> Deoxyguanosine. dGTP + H2O <=> Deoxyguanosine + Triphosphate (R01856, EC 3.1.5.1). Catalysed by dGTPase: SGLAU_11305.
  Deoxyguanosine <=> dGMP. dGMP + H2O <=> Deoxyguanosine + Orthophosphate (R01968, EC 3.1.3.5). Catalysed by 5'-nucleotidase: SGLAU_15950; 5'-nucleotidase: nagD.
  Deoxyguanosine <=> Guanine. Deoxyguanosine + Orthophosphate <=> Guanine + 2-Deoxy-D-ribose 1-phosphate (R01969, EC 2.4.2.1). Catalysed by purine-nucleoside phosphorylase: punA.
  Tetrahydrofolate <=> 10-Formyltetrahydrofolate. 10-Formyltetrahydrofolate + H2O <=> Formate + Tetrahydrofolate (R00944, EC 3.5.1.10). Catalysed by formyltetrahydrofolate deformylase: purU (SGLAU_15015).
  Folinic acid <=> 5,10-Methenyltetrahydrofolate. ATP + Folinic acid + H+ <=> ADP + Orthophosphate + 5,10-Methenyltetrahydrofolate (R02301, EC 6.3.3.2). Catalysed by 5-formyltetrahydrofolate cyclo-ligase: SGLAU_14530.
  Tetrahydrofolate <=> 10-Formyltetrahydrofolate. L-Methionyl-tRNA + 10-Formyltetrahydrofolate <=> Tetrahydrofolate + N-Formylmethionyl-tRNA (R03940, EC 2.1.2.9). Catalysed by methionyl-tRNA formyltransferase: fmt (SGLAU_05910).
  Tetrahydrofolate <=> 5,10-Methenyltetrahydrofolate. 5'-Phosphoribosylglycinamide + 5,10-Methenyltetrahydrofolate + H2O <=> 5'-Phosphoribosyl-N-formylglycinamide + Tetrahydrofolate (R04326, EC 2.1.2.2). Catalysed by phosphoribosylglycinamide formyltransferase 1: purN.
  L-Methionine <=> Methanethiol. O-Acetyl-L-homoserine + Methanethiol <=> L-Methionine + Acetate (R00651, EC 2.5.1.49). Catalysed by O-acetylhomoserine (thiol)-lyase: cysD (SGLAU_03535).
  Thiosulfate <=> Sulfite. Thiosulfate + Cyanide ion <=> Sulfite + Thiocyanate (R01931, EC 2.8.1.1). Catalysed by thiosulfate/3-mercaptopyruvate sulfurtransferase: SGLAU_15855, sseB.
  Adenylyl sulfate <=> P1,P4-Bis(5'-adenosyl)tetraphosphate. Adenylyl sulfate + ATP <=> Sulfate + P1,P4-Bis(5'-adenosyl)tetraphosphate (R01618, EC 2.7.7.53). Catalysed by ATP adenylyltransferase: SGLAU_06180.
  AMP <=> Adenosine. ATP + Adenosine <=> ADP + AMP (R00185, EC 2.7.1.20). Catalysed by adenosine kinase: adoK (SGLAU_09835).
  Adenosine <=> Adenine. Adenosine + Orthophosphate <=> Adenine + alpha-D-Ribose 1-phosphate (R01561, EC 2.4.2.1). Catalysed by purine-nucleoside phosphorylase: punA; purine-nucleoside/S-methyl-5'-thioadenosine phosphorylase / adenosine deaminase: SGLAU_09455.
  AMP <=> Adenine. AMP + Diphosphate <=> Adenine + 5-Phospho-alpha-D-ribose 1-diphosphate (R00190, EC 2.4.2.7). Catalysed by adenine phosphoribosyltransferase: apt (SGLAU_06100).
  P1,P4-Bis(5'-adenosyl)tetraphosphate <=> ADP. ADP + ATP <=> Orthophosphate + P1,P4-Bis(5'-adenosyl)tetraphosphate (R00126, EC 2.7.7.53). Catalysed by ATP adenylyltransferase: SGLAU_06180.
  ATP <=> 3',5'-Cyclic AMP. ATP <=> 3',5'-Cyclic AMP + Diphosphate (R00089, EC 4.6.1.1). Catalysed by adenylate cyclase: cya.
  dATP <=> dADP. dATP + Pyruvate <=> dADP + Phosphoenolpyruvate (R01138, EC 2.7.1.40). Catalysed by pyruvate kinase: pyk1, pyk2.
  dADP <=> dAMP. ATP + dAMP <=> ADP + dADP (R01547, EC 2.7.4.3). Catalysed by adenylate kinase: adk.
  dAMP <=> Deoxyadenosine. dAMP + H2O <=> Deoxyadenosine + Orthophosphate (R02088, EC 3.1.3.5). Catalysed by 5'-nucleotidase: SGLAU_15950; 5'-nucleotidase: nagD.
  Deoxyadenosine <=> Deoxyinosine. Deoxyadenosine + H2O <=> Deoxyinosine + Ammonia (R02556, EC 3.5.4.4). Catalysed by adenosine deaminase: add2, SGLAU_19975, add1.
  Deoxyadenosine <=> Adenine. Deoxyadenosine + Orthophosphate <=> Adenine + 2-Deoxy-D-ribose 1-phosphate (R02557, EC 2.4.2.1). Catalysed by purine-nucleoside phosphorylase: punA.
  Dimethyl sulfone <=> Methanesulfonic acid. Dimethyl sulfone + 2 Reduced FMN + 2 Oxygen <=> Methanesulfonic acid + Formaldehyde + 2 FMN + 2 H2O (R10203, EC 1.14.14.35). Catalysed by dimethylsulfone monooxygenase: SGLAU_29575.
  Methanesulfonic acid <=> Sulfite. Methanesulfonic acid + Reduced FMN + Oxygen <=> FMN + Sulfite + H2O + Formaldehyde (R10206, EC 1.14.14.34, 1.14.14.5). Catalysed by FMN reductase: SGLAU_03060, SGLAU_19285, SGLAU_29585; alkanesulfonate monooxygenase: SGLAU_03090, ssuD (SGLAU_29595).
  L-Methionine <=> Methanethiol. L-Methionine + H2O <=> Methanethiol + Ammonia + 2-Oxobutanoate (R00654, EC 4.4.1.11). Catalysed by methionine-gamma-lyase: SGLAU_05140.
  Cob(I)yrinate a,c diamide <=> Adenosyl cobyrinate a,c diamide. Cob(I)yrinate a,c diamide + ATP <=> Adenosyl cobyrinate a,c diamide + Triphosphate (R05220, EC 2.5.1.17). Catalysed by cob(I)alamin adenosyltransferase: SGLAU_23095; cob(I)alamin adenosyltransferase: SGLAU_08245.
  1-(5'-Phosphoribosyl)-5-amino-4-imidazolecarboxamide <=> 5-Amino-4-imidazolecarboxyamide. 1-(5'-Phosphoribosyl)-5-amino-4-imidazolecarboxamide + Diphosphate <=> 5-Amino-4-imidazolecarboxyamide + 5-Phospho-alpha-D-ribose 1-diphosphate (R04378, EC 2.4.2.7). Catalysed by adenine phosphoribosyltransferase: apt.
  Hypoxanthine <=> Adenine. Adenine + H2O <=> Hypoxanthine + Ammonia (R01244, EC 3.5.4.2). Catalysed by adenine deaminase: SGLAU_11595.
  Hypoxanthine <=> Deoxyinosine. Deoxyinosine + Orthophosphate <=> Hypoxanthine + 2-Deoxy-D-ribose 1-phosphate (R02748, EC 2.4.2.1). Catalysed by purine-nucleoside phosphorylase: punA.
  IMP <=> Hypoxanthine. IMP + Diphosphate <=> Hypoxanthine + 5-Phospho-alpha-D-ribose 1-diphosphate (R01132, EC 2.4.2.8). Catalysed by hypoxanthine phosphoribosyltransferase: hpt.
  IMP <=> GMP. IMP + Ammonia + NADP+ <=> GMP + NADPH + H+ (R01134, EC 1.7.1.7). Catalysed by GMP reductase: guaB1 (SGLAU_05880).
  Dimethylallyl diphosphate <=> tRNA containing 6-isopentenyladenosine. Dimethylallyl diphosphate + tRNA adenine <=> Diphosphate + tRNA containing 6-isopentenyladenosine (R01122, EC 2.5.1.75). Catalysed by tRNA dimethylallyltransferase: miaA (SGLAU_24955).
  3-Methyl-2-oxobutanoic acid <=> L-Valine. L-Valine + Pyruvate <=> 3-Methyl-2-oxobutanoic acid + L-Alanine (R01215, EC 2.6.1.66). Catalysed by alanine-synthesizing transaminase: alaA, SGLAU_26765.
  3-Methyl-2-oxobutanoic acid <=> L-Valine. L-Valine + H2O + NAD+ <=> 3-Methyl-2-oxobutanoic acid + Ammonia + NADH + H+ (R01434, EC 1.4.1.23). Catalysed by valine dehydrogenase (NAD+): vdh (SGLAU_16260).
  3-Methyl-2-oxobutanoic acid <=> [Dihydrolipoyllysine-residue (2-methylpropanoyl)transferase] S-(2-methylpropanoyl)dihydrolipoyllysine. 3-Methyl-2-oxobutanoic acid + Enzyme N6-(lipoyl)lysine <=> [Dihydrolipoyllysine-residue (2-methylpropanoyl)transferase] S-(2-methylpropanoyl)dihydrolipoyllysine + CO2 (R01701, EC 1.2.4.4). Catalysed by 2-oxoisovalerate dehydrogenase E1 component subunit alpha: bkdA, SGLAU_17575; 2-oxoisovalerate dehydrogenase E1 component subunit beta: bkdB, pdhB.
  2-Oxobutanoate <=> 2-(alpha-Hydroxypropyl)thiamine diphosphate. 2-Oxobutanoate + Thiamin diphosphate <=> 2-(alpha-Hydroxypropyl)thiamine diphosphate + CO2 (R10996, EC 1.2.4.4). Catalysed by 2-oxoisovalerate dehydrogenase E1 component subunit alpha: bkdA, SGLAU_17575; 2-oxoisovalerate dehydrogenase E1 component subunit beta: bkdB, pdhB.
  2-(alpha-Hydroxypropyl)thiamine diphosphate <=> Enzyme N6-(S-propyldihydrolipoyl)lysine. 2-(alpha-Hydroxypropyl)thiamine diphosphate + Enzyme N6-(lipoyl)lysine <=> Enzyme N6-(S-propyldihydrolipoyl)lysine + Thiamin diphosphate (R10997, EC 1.2.4.4). Catalysed by 2-oxoisovalerate dehydrogenase E1 component subunit alpha: bkdA, SGLAU_17575; 2-oxoisovalerate dehydrogenase E1 component subunit beta: bkdB, pdhB.
  (S)-3-Methyl-2-oxopentanoic acid <=> [Dihydrolipoyllysine-residue (2-methylpropanoyl)transferase] S-(2-methylbutanoyl)dihydrolipoyllysine. (S)-3-Methyl-2-oxopentanoic acid + Enzyme N6-(lipoyl)lysine <=> [Dihydrolipoyllysine-residue (2-methylpropanoyl)transferase] S-(2-methylbutanoyl)dihydrolipoyllysine + CO2 (R04225, EC 1.2.4.4). Catalysed by 2-oxoisovalerate dehydrogenase E1 component subunit alpha: bkdA, SGLAU_17575; 2-oxoisovalerate dehydrogenase E1 component subunit beta: bkdB, pdhB.
  (S)-2-Methylbutanoyl-CoA <=> [Dihydrolipoyllysine-residue (2-methylpropanoyl)transferase] S-(2-methylbutanoyl)dihydrolipoyllysine. (S)-2-Methylbutanoyl-CoA + Enzyme N6-(dihydrolipoyl)lysine <=> CoA + [Dihydrolipoyllysine-residue (2-methylpropanoyl)transferase] S-(2-methylbutanoyl)dihydrolipoyllysine (R03174, EC 2.3.1.168). Catalysed by 2-oxoisovalerate dehydrogenase E2 component (dihydrolipoyl transacylase): SGLAU_17510, SGLAU_17585.
  alpha-D-Glucose <=> D-Fructose (R00878, EC 5.3.1.5). Catalysed by xylose isomerase: xylA (SGLAU_04370).
  D-Fructose <=> D-Fructose 6-phosphate. ATP + D-Fructose <=> ADP + D-Fructose 6-phosphate (R00760, EC 2.7.1.4). Catalysed by fructokinase: SGLAU_08785.
  D-Fructose 1-phosphate <=> Glycerone phosphate. D-Fructose 1-phosphate <=> Glycerone phosphate + D-Glyceraldehyde (R02568, EC 4.1.2.13). Catalysed by fructose-bisphosphate aldolase, class II: SGLAU_03795, fba.
  D-Fructose 1-phosphate <=> D-Fructose 1,6-bisphosphate. ATP + D-Fructose 1-phosphate <=> ADP + D-Fructose 1,6-bisphosphate (R13203, EC 2.7.1.56). Catalysed by 1-phosphofructokinase: SGLAU_14600.
  D-Fructose <=> D-Fructose 1-phosphate. Protein N(pi)-phospho-L-histidine + D-Fructose <=> Protein histidine + D-Fructose 1-phosphate (R03232, EC 2.7.1.202). Catalysed by fructose PTS system EIIBC or EIIC component: SGLAU_14595.
  alpha-D-Glucose <=> beta-D-Glucose (R01602, EC 5.1.3.3). Catalysed by aldose 1-epimerase: SGLAU_10995, mro, SGLAU_18165.
  beta-D-Glucose <=> beta-D-Glucose 6-phosphate. ATP + beta-D-Glucose <=> ADP + beta-D-Glucose 6-phosphate (R01600, EC 2.7.1.2). Catalysed by glucokinase: SGLAU_00215, SGLAU_03915, glkA, SGLAU_15455, SGLAU_26900.
  beta-D-Glucose <=> beta-D-Glucose 6-phosphate. Polyphosphate + beta-D-Glucose <=> Polyphosphate + beta-D-Glucose 6-phosphate (R02187, EC 2.7.1.63). Catalysed by polyphosphate glucokinase: ppgK.
  alpha-D-Glucose <=> Dextrin. Dextrin + H2O <=> D-Glucose + Dextrin (R01791, EC 3.2.1.10). Catalysed by oligo-1,6-glucosidase: malL (SGLAU_31820).
  alpha-D-Glucose 6-phosphate <=> alpha-D-Glucose. Protein N(pi)-phospho-L-histidine + D-Glucose <=> Protein histidine + alpha-D-Glucose 6-phosphate (R02738, EC 2.7.1.199). Catalysed by sugar PTS system EIIA component: SGLAU_05560.
  CTP <=> CMP. CTP + H2O <=> CMP + Diphosphate (R00515, EC 3.6.1.-). Catalysed by nucleoside triphosphate pyrophosphatase: SGLAU_21215.
  CMP <=> Cytidine. CMP + H2O <=> Cytidine + Orthophosphate (R00511, EC 3.1.3.5). Catalysed by 5'-nucleotidase: SGLAU_15950; 5'-nucleotidase: nagD.
  Cytidine <=> Uridine. Cytidine + H2O <=> Uridine + Ammonia (R01878, EC 3.5.4.5). Catalysed by cytidine deaminase: SGLAU_21060.
  Uracil <=> Cytosine. Cytosine + H2O <=> Uracil + Ammonia (R00974, EC 3.5.4.1). Catalysed by cytosine/creatinine deaminase: SGLAU_19930.
  Uracil <=> Pseudouridine 5'-phosphate. Uracil + D-Ribose 5-phosphate <=> Pseudouridine 5'-phosphate + H2O (R01055, EC 4.2.1.70). Catalysed by pseudouridylate synthase: psuG (SGLAU_08885).
  CMP <=> Cytidine. ATP + Cytidine <=> ADP + CMP (R00513, EC 2.7.1.48). Catalysed by uridine kinase: SGLAU_21150.
  CMP <=> Cytidine. UTP + Cytidine <=> UDP + CMP (R00516). Catalysed by uridine kinase: SGLAU_21150.
  CMP <=> Cytidine. GTP + Cytidine <=> GDP + CMP (R00517, EC 2.7.1.48). Catalysed by uridine kinase: SGLAU_21150.
  CMP <=> Cytidine. dATP + Cytidine <=> dADP + CMP (R01548). Catalysed by uridine kinase: SGLAU_21150.
  CMP <=> Cytidine. dGTP + Cytidine <=> dGDP + CMP (R02091). Catalysed by uridine kinase: SGLAU_21150.
  CMP <=> Cytidine. dCTP + Cytidine <=> dCDP + CMP (R02371). Catalysed by uridine kinase: SGLAU_21150.
  CMP <=> Cytidine. dUTP + Cytidine <=> dUDP + CMP (R02372). Catalysed by uridine kinase: SGLAU_21150.
  CDP <=> CMP. ATP + CMP <=> ADP + CDP (R00512, EC 2.7.4.25). Catalysed by CMP/dCMP kinase: cmk (SGLAU_07775).
  dCTP <=> dUTP. dCTP + H2O <=> dUTP + Ammonia (R02325, EC 3.5.4.13). Catalysed by dCTP deaminase: dcd (SGLAU_18005).
  dUDP <=> dUMP. ATP + dUMP <=> ADP + dUDP (R02098, EC 2.7.4.9). Catalysed by dTMP kinase: SGLAU_18610.
  D-Proline <=> 1-Pyrroline-2-carboxylate. D-Proline + Oxygen <=> 1-Pyrroline-2-carboxylate + Hydrogen peroxide (R02894, EC 1.4.3.3). Catalysed by D-amino-acid oxidase: SGLAU_28175.
  Cadaverine <=> 5-Aminopentanal. Cadaverine + H2O + Oxygen <=> 5-Aminopentanal + Ammonia + Hydrogen peroxide (R06740, EC 1.4.3.21). Catalysed by primary-amine oxidase: SGLAU_26165.
  L-Serine <=> Dehydroalanine. L-Serine <=> Dehydroalanine + H2O (R00590, EC 4.3.1.17). Catalysed by L-serine dehydratase: sdaA.
  L-Serine <=> L-Cysteine. L-Serine + Hydrogen sulfide <=> L-Cysteine + H2O (R00891, EC 4.2.1.22). Catalysed by cystathionine beta-synthase: cbs.
  L-Serine <=> 5,10-Methylenetetrahydromethanopterin. L-Serine + 5,6,7,8-Tetrahydromethanopterin <=> 5,10-Methylenetetrahydromethanopterin + Glycine + H2O (R09099, EC 2.1.2.1). Catalysed by glycine hydroxymethyltransferase: glyA1, glyA2, glyA3.
  D-Glycerate <=> 2-Hydroxy-3-oxopropanoate. D-Glycerate + NAD+ <=> 2-Hydroxy-3-oxopropanoate + NADH + H+ (R01745, EC 1.1.1.60). Catalysed by 2-hydroxy-3-oxopropionate reductase: garR (SGLAU_26695).
  D-Glycerate <=> 2-Hydroxy-3-oxopropanoate. D-Glycerate + NADP+ <=> 2-Hydroxy-3-oxopropanoate + NADPH + H+ (R01747, EC 1.1.1.60). Catalysed by 2-hydroxy-3-oxopropionate reductase: garR.
  Chitin <=> N-Acetyl-D-glucosamine. Chitin + H2O <=> N-Acetyl-D-glucosamine + Chitin (R01206, EC 3.2.1.14). Catalysed by chitinase: chiC1 (SGLAU_05745), SGLAU_05820, chiC2 (SGLAU_23070).
  Chitosan <=> D-Glucosaminide. Chitosan + H2O <=> D-Glucosaminide + Chitosan (R02833, EC 3.2.1.132). Catalysed by chitosanase: csn (SGLAU_09170).
  Chitin <=> Chitobiose. Chitin + H2O <=> Chitobiose + Chitin (R02334, EC 3.2.1.14). Catalysed by chitinase: chiC1, SGLAU_05820, chiC2.
  Chitobiose <=> N-Acetyl-D-glucosamine. Chitobiose + H2O <=> 2 N-Acetyl-D-glucosamine (R00022, EC 3.2.1.52). Catalysed by beta-N-acetylhexosaminidase: SGLAU_12585, SGLAU_22525, SGLAU_31970; hexosaminidase: SGLAU_12710, SGLAU_13330, SGLAU_20920.
  Uroporphyrinogen I <=> Coproporphyrinogen I. Uroporphyrinogen I <=> Coproporphyrinogen I + 4 CO2 (R04972, EC 4.1.1.37). Catalysed by uroporphyrinogen decarboxylase: hemE.
  Protoporphyrin <=> Magnesium protoporphyrin. ATP + Protoporphyrin + Magnesium cation + H2O <=> ADP + Orthophosphate + Magnesium protoporphyrin + 2 H+ (R03877, EC 6.6.1.1). Catalysed by magnesium chelatase subunit D: SGLAU_08240.
  Heme <=> Heme O. Heme + H2O + trans,trans-Farnesyl diphosphate <=> Heme O + Diphosphate (R07411, EC 2.5.1.141). Catalysed by heme o synthase: ctaB (SGLAU_08640).
  Heme O <=> Heme A. Heme O + H2O + 2 Acceptor <=> Heme A + 2 Reduced acceptor (R07412, EC 1.17.99.9). Catalysed by heme a synthase: SGLAU_08625.
  Hydroxyproline <=> L-1-Pyrroline-3-hydroxy-5-carboxylate. Hydroxyproline + NAD+ <=> L-1-Pyrroline-3-hydroxy-5-carboxylate + NADH + H+ (R03291, EC 1.5.1.2). Catalysed by pyrroline-5-carboxylate reductase: proC.
  Hydroxyproline <=> L-1-Pyrroline-3-hydroxy-5-carboxylate. Hydroxyproline + NADP+ <=> L-1-Pyrroline-3-hydroxy-5-carboxylate + NADPH + H+ (R03293, EC 1.5.1.2). Catalysed by pyrroline-5-carboxylate reductase: proC.
  L-Proline <=> D-Proline (R01255, EC 5.1.1.4). Catalysed by proline racemase: SGLAU_01415.
  UMP <=> UTP. UTP + H2O <=> UMP + Diphosphate (R00662, EC 3.6.1.-). Catalysed by nucleoside triphosphate pyrophosphatase: SGLAU_21215.
  UMP <=> Uridine. UMP + H2O <=> Uridine + Orthophosphate (R00963, EC 3.1.3.5). Catalysed by 5'-nucleotidase: SGLAU_15950; 5'-nucleotidase: nagD.
  UMP <=> Uracil. UMP + Diphosphate <=> Uracil + 5-Phospho-alpha-D-ribose 1-diphosphate (R00966, EC 2.4.2.9). Catalysed by uracil phosphoribosyltransferase: upp (SGLAU_16445); pyrimidine operon attenuation protein / uracil phosphoribosyltransferase: pyrR (SGLAU_05985).
  UMP <=> Uridine. UTP + Uridine <=> UDP + UMP (R00967). Catalysed by uridine kinase: SGLAU_21150.
  UMP <=> Uridine. GTP + Uridine <=> GDP + UMP (R00968, EC 2.7.1.48). Catalysed by uridine kinase: SGLAU_21150.
  UMP <=> Uridine. ITP + Uridine <=> IDP + UMP (R00970). Catalysed by uridine kinase: SGLAU_21150.
  UMP <=> Uridine. dGTP + Uridine <=> dGDP + UMP (R01880). Catalysed by uridine kinase: SGLAU_21150.
  UMP <=> Uridine. dTTP + Uridine <=> dTDP + UMP (R02097). Catalysed by uridine kinase: SGLAU_21150.
  UMP <=> Uridine. dCTP + Uridine <=> dCDP + UMP (R02327). Catalysed by uridine kinase: SGLAU_21150.
  UMP <=> Uridine. dUTP + Uridine <=> dUDP + UMP (R02332). Catalysed by uridine kinase: SGLAU_21150.
  Thiamin diphosphate <=> Thiamin monophosphate. Thiamin diphosphate + H2O <=> Thiamin monophosphate + Orthophosphate (R00615, EC 3.6.1.-). Catalysed by ribosome biogenesis GTPase / thiamine phosphate phosphatase: SGLAU_22405, rsgA.
  Thiamin diphosphate <=> Thiamin triphosphate. Thiamin diphosphate + ADP <=> Thiamin triphosphate + AMP (R11319, EC 2.7.4.3). Catalysed by adenylate kinase: adk.
  1-Phosphatidyl-D-myo-inositol <=> Inositol 1-phosphate. 1-Phosphatidyl-D-myo-inositol + H2O <=> Inositol 1-phosphate + 1,2-Diacyl-sn-glycerol (R03332, EC 3.1.4.3). Catalysed by phospholipase C: plcN (SGLAU_27995).
  Inositol 1-phosphate <=> myo-Inositol. Inositol 1-phosphate + H2O <=> myo-Inositol + Orthophosphate (R01185, EC 3.1.3.25). Catalysed by myo-inositol-1(or 4)-monophosphatase: SGLAU_25230, SGLAU_27615.
  myo-Inositol <=> 2,4,6/3,5-Pentahydroxycyclohexanone. myo-Inositol + NAD+ <=> 2,4,6/3,5-Pentahydroxycyclohexanone + NADH + H+ (R01183, EC 1.1.1.18). Catalysed by myo-inositol 2-dehydrogenase / D-chiro-inositol 1-dehydrogenase: iolG (SGLAU_02915), SGLAU_26875, SGLAU_28665.
  2,4,6/3,5-Pentahydroxycyclohexanone <=> 3D-3,5/4-Trihydroxycyclohexane-1,2-dione. 2,4,6/3,5-Pentahydroxycyclohexanone <=> 3D-3,5/4-Trihydroxycyclohexane-1,2-dione + H2O (R02782, EC 4.2.1.44). Catalysed by inosose dehydratase: SGLAU_28645.
  3D-3,5/4-Trihydroxycyclohexane-1,2-dione <=> 5-Deoxy-D-glucuronate. 3D-3,5/4-Trihydroxycyclohexane-1,2-dione + H2O <=> 5-Deoxy-D-glucuronate (R08603, EC 3.7.1.22). Catalysed by 3D-(3,5/4)-trihydroxycyclohexane-1,2-dione acylhydrolase (decyclizing): SGLAU_12395.
  5-Deoxy-D-glucuronate <=> 2-Deoxy-5-keto-D-gluconic acid (R08503, EC 5.3.1.30). Catalysed by 5-deoxy-glucuronate isomerase: iolB1 (SGLAU_12400).
  1-Phosphatidyl-D-myo-inositol <=> Phosphatidyl-myo-inositol monomannoside. GDP-D-mannose + 1-Phosphatidyl-D-myo-inositol <=> GDP + Phosphatidyl-myo-inositol monomannoside (R12038, EC 2.4.1.345). Catalysed by phosphatidyl-myo-inositol alpha-mannosyltransferase: pimA (SGLAU_06155).
  Triacylated phosphatidyl-myo-inositol monomannoside <=> Triacylated phosphatidyl-myo-inositol dimannoside. GDP-D-mannose + Triacylated phosphatidyl-myo-inositol monomannoside <=> GDP + Triacylated phosphatidyl-myo-inositol dimannoside (R12041, EC 2.4.1.346). Catalysed by phosphatidyl-myo-inositol dimannoside synthase: pimB (SGLAU_09720).
  Phosphatidyl-myo-inositol monomannoside <=> Phosphatidyl-myo-inositol dimannoside. GDP-D-mannose + Phosphatidyl-myo-inositol monomannoside <=> GDP + Phosphatidyl-myo-inositol dimannoside (R12040, EC 2.4.1.346). Catalysed by phosphatidyl-myo-inositol dimannoside synthase: pimB.
  Menaquinone <=> Menaquinol. Menaquinone + H+ + NADH <=> Menaquinol + NAD+ (R02964, EC 1.6.5.2). Catalysed by NAD(P)H dehydrogenase (quinone): SGLAU_32185; NAD(P)H dehydrogenase (quinone): SGLAU_17325; NAD(P)H dehydrogenase (quinone): SGLAU_00490, SGLAU_19810.
  4-Hydroxybenzoate <=> 4-Hydroxybenzaldehyde. 4-Hydroxybenzaldehyde + NAD+ + H2O <=> 4-Hydroxybenzoate + NADH + H+ (R01293, EC 1.2.1.28). Catalysed by benzaldehyde dehydrogenase (NAD): SGLAU_07175.
  4-Hydroxybenzaldehyde <=> 4-Cresol. 4-Cresol + 4 Oxidized azurin + H2O <=> 4-Hydroxybenzaldehyde + 4 Reduced azurin + 4 H+ (R02675, EC 1.17.9.1). Catalysed by 4-cresol dehydrogenase (hydroxylating) flavoprotein subunit: SGLAU_25455.
  4-Hydroxybenzoate <=> 3,4-Dihydroxybenzoate. 4-Hydroxybenzoate + Oxygen + NADPH + H+ <=> 3,4-Dihydroxybenzoate + NADP+ + H2O (R01298, EC 1.14.13.2). Catalysed by p-hydroxybenzoate 3-monooxygenase: SGLAU_05215.
  2-Polyprenyl-6-methoxy-1,4-benzoquinone <=> 2-Polyprenyl-3-methyl-6-methoxy-1,4-benzoquinone. 2-Polyprenyl-6-methoxy-1,4-benzoquinone + S-Adenosyl-L-methionine <=> 2-Polyprenyl-3-methyl-6-methoxy-1,4-benzoquinone + S-Adenosyl-L-homocysteine (R08774). Catalysed by demethylmenaquinone methyltransferase / 2-methoxy-6-polyprenyl-1,4-benzoquinol methylase: ubiE.
  Links Ubiquinol and Ubiquinone. 2 Ubiquinol + Oxygen + 4 H+ <=> 2 Ubiquinone + 2 H2O + 4 H+ (R11325, EC 7.1.1.7). Catalysed by cytochrome bd ubiquinol oxidase subunit I: SGLAU_16750; cytochrome bd ubiquinol oxidase subunit II: SGLAU_16745.
  L-Homocysteine <=> L-Methionine. S-Methyl-L-methionine + L-Homocysteine <=> 2 L-Methionine (R11063, EC 2.1.1.10). Catalysed by homocysteine S-methyltransferase: SGLAU_26415.
  meso-2,6-Diaminoheptanedioate <=> UDP-N-acetylmuramoyl-L-alanyl-gamma-D-glutamyl-meso-2,6-diaminopimelate. ATP + UDP-N-acetylmuramoyl-L-alanyl-D-glutamate + meso-2,6-Diaminoheptanedioate <=> ADP + Orthophosphate + UDP-N-acetylmuramoyl-L-alanyl-gamma-D-glutamyl-meso-2,6-diaminopimelate (R02788, EC 6.3.2.13). Catalysed by UDP-N-acetylmuramoyl-L-alanyl-D-glutamate--2,6-diaminopimelate ligase: murE (SGLAU_09495).
  UDP-N-acetylmuramoyl-L-alanyl-gamma-D-glutamyl-meso-2,6-diaminopimelate <=> UDP-N-acetylmuramoyl-L-alanyl-D-glutamyl-6-carboxy-L-lysyl-D-alanyl-D-alanine. ATP + UDP-N-acetylmuramoyl-L-alanyl-gamma-D-glutamyl-meso-2,6-diaminopimelate + D-Alanyl-D-alanine <=> ADP + Orthophosphate + UDP-N-acetylmuramoyl-L-alanyl-D-glutamyl-6-carboxy-L-lysyl-D-alanyl-D-alanine (R04617, EC 6.3.2.10). Catalysed by UDP-N-acetylmuramoyl-tripeptide--D-alanyl-D-alanine ligase: murF (SGLAU_09490).
  UDP-N-acetylmuramoyl-L-alanyl-D-glutamyl-6-carboxy-L-lysyl-D-alanyl-D-alanine <=> Undecaprenyl-diphospho-N-acetylmuramoyl-L-alanyl-D-glutamyl-meso-2,6-diaminopimeloyl-D-alanyl-D-alanine. UDP-N-acetylmuramoyl-L-alanyl-D-glutamyl-6-carboxy-L-lysyl-D-alanyl-D-alanine + di-trans,poly-cis-Undecaprenyl phosphate <=> UMP + Undecaprenyl-diphospho-N-acetylmuramoyl-L-alanyl-D-glutamyl-meso-2,6-diaminopimeloyl-D-alanyl-D-alanine (R05630, EC 2.7.8.13). Catalysed by phospho-N-acetylmuramoyl-pentapeptide-transferase: mraY (SGLAU_09485).
  Undecaprenyl-diphospho-N-acetylmuramoyl-L-alanyl-D-glutamyl-meso-2,6-diaminopimeloyl-D-alanyl-D-alanine <=> Undecaprenyl-diphospho-N-acetylmuramoyl-(N-acetylglucosamine)-L-alanyl-D-glutamyl-meso-2,6-diaminopimeloyl-D-alanyl-D-alanine. Undecaprenyl-diphospho-N-acetylmuramoyl-L-alanyl-D-glutamyl-meso-2,6-diaminopimeloyl-D-alanyl-D-alanine + UDP-N-acetyl-alpha-D-glucosamine <=> Undecaprenyl-diphospho-N-acetylmuramoyl-(N-acetylglucosamine)-L-alanyl-D-glutamyl-meso-2,6-diaminopimeloyl-D-alanyl-D-alanine + UDP (R05032, EC 2.4.1.227). Catalysed by UDP-N-acetylglucosamine--N-acetylmuramyl-(pentapeptide) pyrophosphoryl-undecaprenol N-acetylglucosamine transferase: murG (SGLAU_09470).
  Sucrose <=> D-Glucose + D-Fructose. Sucrose + H2O <=> D-Fructose + D-Glucose (R00801, EC 3.2.1.10, 3.2.1.20). Catalysed by oligo-1,6-glucosidase: malL; alpha-glucosidase: gacE1 (SGLAU_00950), SGLAU_02270, SGLAU_05580, SGLAU_08685, SGLAU_10135, SGLAU_17780.
  alpha,alpha-Trehalose <=> D-Glucose. alpha,alpha-Trehalose + Orthophosphate <=> D-Glucose + beta-D-Glucose 1-phosphate (R02727, EC 2.4.1.64). Catalysed by alpha,alpha-trehalose phosphorylase: SGLAU_30250.
  UDP-glucose <=> alpha,alpha'-Trehalose 6-phosphate. UDP-glucose + alpha-D-Glucose 6-phosphate <=> UDP + alpha,alpha'-Trehalose 6-phosphate (R02737, EC 2.4.1.15). Catalysed by trehalose 6-phosphate synthase: SGLAU_15435.
  alpha,alpha'-Trehalose 6-phosphate <=> alpha,alpha-Trehalose. alpha,alpha'-Trehalose 6-phosphate + H2O <=> alpha,alpha-Trehalose + Orthophosphate (R02778, EC 3.1.3.12). Catalysed by trehalose 6-phosphate phosphatase: SGLAU_15440.
  Cellulose <=> Cellobiose. Cellulose + H2O <=> Cellulose + Cellobiose (R02886, EC 3.2.1.91). Catalysed by cellulose 1,4-beta-cellobiosidase: guxA1 (SGLAU_26660), SGLAU_27585.
  Cellobiose <=> D-Glucose. Cellobiose + H2O <=> 2 D-Glucose (R00306, EC 3.2.1.21). Catalysed by beta-glucosidase: SGLAU_24455, SGLAU_26655; beta-glucosidase: SGLAU_11525, SGLAU_12770, bglA, SGLAU_30550, SGLAU_30635.
  Cellulose <=> Cellodextrin. Cellulose + H2O <=> Cellulose + Cellodextrin (R11307, EC 3.2.1.4). Catalysed by endoglucanase: SGLAU_12910, celD (SGLAU_26645), cel1 (SGLAU_29995), celA (SGLAU_30920).
  Cellodextrin <=> Cellobiose. Cellodextrin + (n-2) H2O <=> (n-2) D-Glucose + Cellobiose (R02887, EC 3.2.1.21). Catalysed by beta-glucosidase: SGLAU_24455, SGLAU_26655; beta-glucosidase: SGLAU_11525, SGLAU_12770, bglA, SGLAU_30550, SGLAU_30635.
  Cellodextrin <=> Cellobiose (R11308, EC 3.2.1.4, 3.2.1.91). Catalysed by endoglucanase: SGLAU_12910, celD, cel1, celA; cellulose 1,4-beta-cellobiosidase: guxA1, SGLAU_27585.
  beta-D-Glucoside <=> D-Glucose. beta-D-Glucoside + H2O <=> D-Glucose + ROH (R03527, EC 3.2.1.21). Catalysed by beta-glucosidase: SGLAU_24455, SGLAU_26655; beta-glucosidase: SGLAU_11525, SGLAU_12770, bglA, SGLAU_30550, SGLAU_30635.
  D-Glucuronolactone <=> D-Glucarate. D-Glucuronolactone + NAD+ + 2 H2O <=> D-Glucarate + NADH + H+ (R02957, EC 1.2.1.3). Catalysed by aldehyde dehydrogenase (NAD+): dhaS, SGLAU_18730, SGLAU_21165.
  D-Glucarate <=> 5-Dehydro-4-deoxy-D-glucarate. D-Glucarate <=> 5-Dehydro-4-deoxy-D-glucarate + H2O (R02752, EC 4.2.1.40). Catalysed by glucarate dehydratase: gudD (SGLAU_02330).
